259063.0 (lanl/friendlyNets): Glycine, serine and threonine metabolism
Organism: Anaerocolumna jejuensis
24 reactions and 38 genes.
The model file names no subsystems; reactions are grouped by the subsystem or pathway that their identifiers have in BiGG, VMH, KEGG or MetaCyc, so a group may be only a fragment of its pathway.

reaction | equation | compartment | EC | gene rule | PMID
rxn00337_c0: ATP:L-aspartate 4-phosphotransferase | ATP + L-Aspartate ⇌ 4-Phospho-L-aspartate + ADP | cytosol | 2.7.2.4 | SHL60891.1 or SHK07972.1 or SHJ75824.1 | -
rxn01643_c0: L-Aspartate-4-semialdehyde:NADP+ oxidoreductase (phosphorylating) | NADPH + H+ + 4-Phospho-L-aspartate → NADP + Phosphate + L-Aspartate4-semialdehyde | cytosol | 1.2.1.11 | SHL23186.1 | -
rxn01301_c0: L-Homoserine:NAD+ oxidoreductase | L-Homoserine + NAD ⇌ NADH + H+ + L-Aspartate4-semialdehyde | cytosol | 1.1.1.3 | SHL60958.1 | -
rxn01302_c0: L-Homoserine:NADP+ oxidoreductase | NADP + L-Homoserine ⇌ NADPH + H+ + L-Aspartate4-semialdehyde | cytosol | 1.1.1.3 | SHL60958.1 | -
rxn01102_c0: ATP:(R)-glycerate 3-phosphotransferase | Glycerate + ATP → 3-Phosphoglycerate + ADP + H+ | cytosol | 2.7.1.31 | SHL62476.1 | -
rxn01101_c0: 3-Phospho-D-glycerate:NAD+ 2-oxidoreductase | NAD + 3-Phosphoglycerate ⇌ 3-Phosphonooxypyruvate + NADH + H+ | cytosol | 1.1.1.95 | SHL78331.1 or SHL43533.1 or SHL37370.1 or SHK95603.1 or SHL37131.1 | -
rxn02914_c0: 3-Phosphoserine:2-oxoglutarate aminotransferase | phosphoserine + 2-Oxoglutarate ⇌ L-Glutamate + 3-Phosphonooxypyruvate | cytosol | 2.6.1.52 | SHK95567.1 | -
rxn01833_c0: Aminoacetone:oxygen oxidoreductase(deaminating)(flavin-containing) | Aminoacetone + H2O + O2 → 2-Oxopropanal + NH3 + H2O2 | cytosol | 1.4.3.21, 1.4.3.4 | SHL31335.1 | -
rxn01300_c0: ATP:L-homoserine O-phosphotransferase | ATP + L-Homoserine → O-Phospho-L-homoserine + ADP + H+ | cytosol | 2.7.1.39 | SHJ47502.1 or SHK52782.1 | -
rxn01069_c0: O-phospho-L-homoserine phosphate-lyase (adding water;L-threonine-forming) | H2O + O-Phospho-L-homoserine → Phosphate + L-Threonine | cytosol | 4.2.3.1, 4.2.99.2 | SHK68500.1 | -
rxn00737_c0: L-threonine ammonia-lyase (2-oxobutanoate-forming) | L-Threonine → 2-Oxobutyrate + NH3 | cytosol | 4.3.1.19 | SHJ53377.1 | -
rxn01068_c0: L-Threonine:NAD+ oxidoreductase | NAD + L-Threonine ⇌ L-2-Amino-acetoacetate + NADH + H+ | cytosol | 1.1.1.103 | SHL30012.1 | -
rxn00541_c0: L-threonine acetaldehyde-lyase (glycine-forming) | L-Threonine ⇌ Glycine + Acetaldehyde | cytosol | 4.1.2.5 | SHK07594.1 | -
rxn00692_c0: 5,10-Methylenetetrahydrofolate:glycine hydroxymethyltransferase | H2O + Glycine + 5-10-Methylenetetrahydrofolate ⇌ Tetrahydrofolate + L-Serine | cytosol | 2.1.2.1 | SHL00753.1 | -
rxn00165_c0: L-serine ammonia-lyase | L-Serine → NH3 + Pyruvate | cytosol | 4.2.1.13, 4.3.1.17, 4.3.1.19 | (SHK93943.1 and SHK93962.1) or SHJ53377.1 | -
rxn01964_c0: L-serine hydro-lyase [adding 1-C-(indol-3-yl)glycerol 3-phosphate; L-tryptophan and glyceraldehyde-3-phosphate-forming] | L-Serine + Indoleglycerol phosphate → H2O + L-Tryptophan + Glyceraldehyde3-phosphate | cytosol | 4.2.1.20 | SHL31174.1 and SHL31204.1 | -
rxn15167_c0: L-serine hydro-lyase (adding homocysteine; L-cystathionine-forming) | L-Serine + Homocysteine ⇌ (2R)-2-azaniumyl-4-{[(2R)-2-azaniumyl-2-carboxylatoethyl]sulfanyl}butanoate + H2O | cytosol | 4.2.1.22 | SHK61823.1 or SHK90674.1 | -
rxn06600_c0: S-aminomethyldihydrolipoylprotein:(6S)-tetrahydrofolate aminomethyltransferase (ammonia-forming) | Tetrahydrofolate + S-Aminomethyldihydrolipoylprotein → NH3 + 5-10-Methylenetetrahydrofolate + Dihydrolipolprotein | cytosol | 2.1.2.10 | SHK93543.1 and SHK93516.1 | -
rxn06493_c0: dihydrolipoylprotein:NAD+ oxidoreductase | Dihydrolipolprotein + NAD ⇌ Lipoylprotein + NADH + H+ | cytosol | 1.8.1.4 | SHK93647.1 | -
rxn06377_c0: glycine:lipoylprotein oxidoreductase (decarboxylating and acceptor-aminomethylating) | Glycine + H+ + Lipoylprotein → S-Aminomethyldihydrolipoylprotein + CO2 | cytosol | 1.4.4.2 | SHK93572.1 or SHK93592.1 | -
rxn04142_c0: L-Allothreonine acetaldehyde-lyase | L-Allothreonine ⇌ Glycine + Acetaldehyde | cytosol | 4.1.2.48, 4.1.2.49, 4.1.2.5 | SHK07594.1 | -
rxn00599_c0: Succinyl-CoA:glycine C-succinyl-transferase(decarboxylating) | Glycine + H+ + Succinyl-CoA → CoA + CO2 + 5-Aminolevulinate | cytosol | 2.3.1.37 | - | -
rxn00742_c0: L-cystathionine cysteine-lyase (deaminating; 2-oxobutanoate-forming) | H2O + Cystathionine → NH3 + L-Cysteine + 2-Oxobutyrate | cytosol | 4.4.1.1 | SHK90709.1 or SHK61857.1 | -
rxn10770_c0: choline dehydrogenase | NAD + Choline ⇌ Betaine aldehyde + NADH + H+ | cytosol | 1.1.1.1 | SHL41408.1 or SHL26993.1 or SHL46723.1 or SHK14235.1 or SHK33554.1 | -